Model Exported from COBRA Toolbox (emilpaulitz/PCM): MetaCyc:assimilatory sulfate reduction II
Organism: an organism or community that the file does not name
3 reactions and 7 genes.

- 2 Glutathione + Adenosine 5-phosphosulfate => Adenosine 5-monophosphate + 2 H+, proton + Sulfite + Glutathione disulfide in the chloroplast. APS reductase (EC 1.8.4.9), encoded by ATShahdara_1G55080 or ATShahdara_4G14720 or ATShahdara_4G28970.
- Adenosine 5-triphosphate + Sulfate + H+, proton => Diphosphate, Pyrophosphate + Adenosine 5-phosphosulfate in the chloroplast. ATP sulfurylase (EC 2.7.7.4), encoded by ATShahdara_3G32180 or ATShahdara_4G21680 or ATShahdara_5G42880.
- 7 H+, proton + Sulfite + 6 Reduced ferredoxin => 3 H2O, water + 6 Oxidized ferredoxin + Hydrosulfide in the chloroplast. SO3 reductase (EC 1.8.7.1), encoded by ATShahdara_5G13380.

Genes: ATShahdara_1G55080, ATShahdara_4G14720, ATShahdara_4G28970, ATShahdara_3G32180, ATShahdara_4G21680, ATShahdara_5G42880, ATShahdara_5G13380